Transport reactions in Homo sapiens (part 16 of 21)
Subsystem of blankName (saracardoso/Metabolic_Models), a genome-scale metabolic model of Homo sapiens. It holds 4034 reactions and 586 genes.

- H+ [extracellular] + Lysyl-Glutamyl-Glutamate [extracellular] → H+ [cytosol] + Lysyl-Glutamyl-Glutamate [cytosol]. Transport of LysGluGlu, Extracellular, encoded by SLC15A1 or SLC15A2. Closed in the default model.
- H+ [extracellular] + Lysyl-Lysyl-Lysine [extracellular] ⇌ H+ [cytosol] + Lysyl-Lysyl-Lysine [cytosol]. Transport of LysLysLys, Extracellular, encoded by SLC15A1 or SLC15A2.
- H+ [extracellular] + Lysyl-Phenylalanyl-Isoleucine [extracellular] → H+ [cytosol] + Lysyl-Phenylalanyl-Isoleucine [cytosol]. Transport of LysPheIle, Extracellular, encoded by SLC15A1 or SLC15A2. Closed in the default model.
- H+ [extracellular] + Lysyl-Tryptophanyl-Arginine [extracellular] → H+ [cytosol] + Lysyl-Tryptophanyl-Arginine [cytosol]. Transport of LysTrpArg, Extracellular, encoded by SLC15A1 or SLC15A2. Closed in the default model.
- H+ [extracellular] + Lysyl-Tyrosyl-Isoleucine [extracellular] → H+ [cytosol] + Lysyl-Tyrosyl-Isoleucine [cytosol]. Transport of LystyrIle, Extracellular, encoded by SLC15A1 or SLC15A2. Closed in the default model.
- H+ [extracellular] + Lysyl-Valyl-Phenylalanine [extracellular] → H+ [cytosol] + Lysyl-Valyl-Phenylalanine [cytosol]. Transport of LysValPhe, Extracellular, encoded by SLC15A1 or SLC15A2. Closed in the default model.
- H+ [extracellular] + Lysyl-Valyl-Tryptophan [extracellular] → H+ [cytosol] + Lysyl-Valyl-Tryptophan [cytosol]. Transport of LysValTrp, Extracellular, encoded by SLC15A1 or SLC15A2. Closed in the default model.
- H+ [extracellular] + Methionyl-Arginyl-Leucine [extracellular] → H+ [cytosol] + Methionyl-Arginyl-Leucine [cytosol]. Transport of MetArgLeu, Extracellular, encoded by SLC15A1 or SLC15A2. Closed in the default model.
- H+ [extracellular] + Methionyl-Asparaginyl-Tyrosine [extracellular] → H+ [cytosol] + Methionyl-Asparaginyl-Tyrosine [cytosol]. Transport of MetAsntyr, Extracellular, encoded by SLC15A1 or SLC15A2. Closed in the default model.
- H+ [extracellular] + Methionyl-Glutaminyl-Tyrosine [extracellular] → H+ [cytosol] + Methionyl-Glutaminyl-Tyrosine [cytosol]. Transport of MetGlntyr, Extracellular, encoded by SLC15A1 or SLC15A2. Closed in the default model.
- H+ [extracellular] + Methionyl-Glycyl-Arginine [extracellular] → H+ [cytosol] + Methionyl-Glycyl-Arginine [cytosol]. Transport of MetGlyArg, Extracellular, encoded by SLC15A1 or SLC15A2. Closed in the default model.
- H+ [extracellular] + Methionyl-Histidyl-Lysine [extracellular] → H+ [cytosol] + Methionyl-Histidyl-Lysine [cytosol]. Transport of MetHisLys, Extracellular, encoded by SLC15A1 or SLC15A2. Closed in the default model.
- H+ [extracellular] + Methionyl-Methionyl-Isoleucine [extracellular] ⇌ H+ [cytosol] + Methionyl-Methionyl-Isoleucine [cytosol]. Transport of MetMetIle, Extracellular, encoded by SLC15A1 or SLC15A2.
- H+ [extracellular] + Methionyl-Phenylalanyl-Arginine [extracellular] → H+ [cytosol] + Methionyl-Phenylalanyl-Arginine [cytosol]. Transport of MetPheArg, Extracellular, encoded by SLC15A1 or SLC15A2. Closed in the default model.
- H+ [extracellular] + Methionyl-Tryptophanyl-Phenylalanine [extracellular] → H+ [cytosol] + Methionyl-Tryptophanyl-Phenylalanine [cytosol]. Transport of MetTrpPhe, Extracellular, encoded by SLC15A1 or SLC15A2. Closed in the default model.
- H+ [extracellular] + Phenylalanyl-Asparaginyl-Methionine [extracellular] → H+ [cytosol] + Phenylalanyl-Asparaginyl-Methionine [cytosol]. Transport of PheAsnMet, Extracellular, encoded by SLC15A1 or SLC15A2. Closed in the default model.
- H+ [extracellular] + Phenylalanyl-Aspartate [extracellular] → H+ [cytosol] + Phenylalanyl-Aspartate [cytosol]. Transport of PheAsp, Extracellular, encoded by SLC15A1 or SLC15A2. Closed in the default model.
- H+ [extracellular] + Phenylalanyl-Glutaminyl-Phenylalanine [extracellular] → H+ [cytosol] + Phenylalanyl-Glutaminyl-Phenylalanine [cytosol]. Transport of PheGlnPhe, Extracellular, encoded by SLC15A1 or SLC15A2. Closed in the default model.
- H+ [extracellular] + Phenylalanyl-Leucine [extracellular] → H+ [cytosol] + Phenylalanyl-Leucine [cytosol]. Transport of PheLeu, Extracellular, encoded by SLC15A1 or SLC15A2. Closed in the default model.
- H+ [extracellular] + Phenylalanyl-Leucyl-Aspartate [extracellular] → H+ [cytosol] + Phenylalanyl-Leucyl-Aspartate [cytosol]. Transport of PheLeuAsp, Extracellular, encoded by SLC15A1 or SLC15A2. Closed in the default model.
- H+ [extracellular] + Phenylalanyl-Leucyl-Histidine [extracellular] → H+ [cytosol] + Phenylalanyl-Leucyl-Histidine [cytosol]. Transport of PheLeuHis, Extracellular, encoded by SLC15A1 or SLC15A2. Closed in the default model.
- H+ [extracellular] + Phenylalanyl-Lysyl-Alanine [extracellular] → H+ [cytosol] + Phenylalanyl-Lysyl-Alanine [cytosol]. Transport of PheLysAla, Extracellular, encoded by SLC15A1 or SLC15A2. Closed in the default model.
- H+ [extracellular] + Phenylalanyl-Lysyl-Proline [extracellular] → H+ [cytosol] + Phenylalanyl-Lysyl-Proline [cytosol]. Transport of PheLysPro, Extracellular, encoded by SLC15A1 or SLC15A2. Closed in the default model.
- H+ [extracellular] + Phenylalanyl-Phenylalanine [extracellular] → H+ [cytosol] + Phenylalanyl-Phenylalanine [cytosol]. Transport of PhePhe, Extracellular, encoded by SLC15A1 or SLC15A2. Closed in the default model.
- H+ [extracellular] + Phenylalanyl-Phenylalaninyl-Asparagine [extracellular] → H+ [cytosol] + Phenylalanyl-Phenylalaninyl-Asparagine [cytosol]. Transport of PhePheAsn, Extracellular, encoded by SLC15A1 or SLC15A2. Closed in the default model.
- H+ [extracellular] + Phenylalanyl-Phenylalaninyl-Threonine [extracellular] → H+ [cytosol] + Phenylalanyl-Phenylalaninyl-Threonine [cytosol]. Transport of PhePheThr, Extracellular, encoded by SLC15A1 or SLC15A2. Closed in the default model.
- H+ [extracellular] + Phenylalanyl-Prolyl-Arginine [extracellular] → H+ [cytosol] + Phenylalanyl-Prolyl-Arginine [cytosol]. Transport of PheProArg, Extracellular, encoded by SLC15A1 or SLC15A2. Closed in the default model.
- H+ [extracellular] + Phenylalanyl-Seryl-Tryptophan [extracellular] → H+ [cytosol] + Phenylalanyl-Seryl-Tryptophan [cytosol]. Transport of PheSerTrp, Extracellular, encoded by SLC15A1 or SLC15A2. Closed in the default model.
- H+ [extracellular] + Phenylalanyl-Threonyl-Lysine [extracellular] → H+ [cytosol] + Phenylalanyl-Threonyl-Lysine [cytosol]. Transport of PheThrLys, Extracellular, encoded by SLC15A1 or SLC15A2. Closed in the default model.
- H+ [extracellular] + Phenylalanyl-Tryptophanyl-Leucine [extracellular] → H+ [cytosol] + Phenylalanyl-Tryptophanyl-Leucine [cytosol]. Transport of PheTrpLeu, Extracellular, encoded by SLC15A1 or SLC15A2. Closed in the default model.
- H+ [extracellular] + Phenylalanyl-Tyrosine [extracellular] → H+ [cytosol] + Phenylalanyl-Tyrosine [cytosol]. Transport of Phetyr, Extracellular, encoded by SLC15A1 or SLC15A2. Closed in the default model.
- H+ [extracellular] + Phenylalanyl-Tyrosinyl-Glutamine [extracellular] → H+ [cytosol] + Phenylalanyl-Tyrosinyl-Glutamine [cytosol]. Transport of PhetyrGln, Extracellular, encoded by SLC15A1 or SLC15A2. Closed in the default model.
- H+ [extracellular] + Phenylalanyl-Tyrosinyl-Lysine [extracellular] → H+ [cytosol] + Phenylalanyl-Tyrosinyl-Lysine [cytosol]. Transport of PhetyrLys, Extracellular, encoded by SLC15A1 or SLC15A2. Closed in the default model.
- H+ [extracellular] + Prolyl-Arginyl-Aspartate [extracellular] → H+ [cytosol] + Prolyl-Arginyl-Aspartate [cytosol]. Transport of ProArgAsp, Extracellular, encoded by SLC15A1 or SLC15A2. Closed in the default model.
- H+ [extracellular] + Prolyl-Arginyl-Cysteine [extracellular] → H+ [cytosol] + Prolyl-Arginyl-Cysteine [cytosol]. Transport of ProArgCys, Extracellular, encoded by SLC15A1 or SLC15A2. Closed in the default model.
- H+ [extracellular] + Prolyl-Asparaginyl-Cysteine [extracellular] → H+ [cytosol] + Prolyl-Asparaginyl-Cysteine [cytosol]. Transport of ProAsnCys, Extracellular, encoded by SLC15A1 or SLC15A2. Closed in the default model.
- H+ [extracellular] + Prolyl-Cysteine [extracellular] → H+ [cytosol] + Prolyl-Cysteine [cytosol]. Transport of ProCys, Extracellular, encoded by SLC15A1 or SLC15A2. Closed in the default model.
- H+ [extracellular] + Prolyl-Glutaminyl-Proline [extracellular] → H+ [cytosol] + Prolyl-Glutaminyl-Proline [cytosol]. Transport of ProGlnPro, Extracellular, encoded by SLC15A1 or SLC15A2. Closed in the default model.
- H+ [extracellular] + Prolyl-Glutamatsyl-Lysine [extracellular] → H+ [cytosol] + Prolyl-Glutamatsyl-Lysine [cytosol]. Transport of ProGluLys, Extracellular, encoded by SLC15A1 or SLC15A2. Closed in the default model.
- H+ [extracellular] + Prolyl-Histidine [extracellular] → H+ [cytosol] + Prolyl-Histidine [cytosol]. Transport of ProHis, Extracellular, encoded by SLC15A1 or SLC15A2. Closed in the default model.
- H+ [extracellular] + Prolyl-Histidyl-Tyrosine [extracellular] ⇌ H+ [cytosol] + Prolyl-Histidyl-Tyrosine [cytosol]. Transport of ProHistyr, Extracellular, encoded by SLC15A1 or SLC15A2.
- H+ [extracellular] + Prolyl-Leucyl-Arginine [extracellular] → H+ [cytosol] + Prolyl-Leucyl-Arginine [cytosol]. Transport of ProLeuArg, Extracellular, encoded by SLC15A1 or SLC15A2. Closed in the default model.
- H+ [extracellular] + Prolyl-Lysyl-Proline [extracellular] → H+ [cytosol] + Prolyl-Lysyl-Proline [cytosol]. Transport of ProLysPro, Extracellular, encoded by SLC15A1 or SLC15A2. Closed in the default model.
- H+ [extracellular] + Prolyl-Phenylalanine [extracellular] → H+ [cytosol] + Prolyl-Phenylalanine [cytosol]. Transport of ProPhe, Extracellular, encoded by SLC15A1 or SLC15A2. Closed in the default model.
- H+ [extracellular] + Prolyl-Prolyl-Arginine [extracellular] → H+ [cytosol] + Prolyl-Prolyl-Arginine [cytosol]. Transport of ProProArg, Extracellular, encoded by SLC15A1 or SLC15A2. Closed in the default model.
- H+ [extracellular] + Prolyl-Prolyl-Proline [extracellular] → H+ [cytosol] + Prolyl-Prolyl-Proline [cytosol]. Transport of ProProPro, Extracellular, encoded by SLC15A1 or SLC15A2. Closed in the default model.
- H+ [extracellular] + Prolyl-Tryptophanyl-Lysine [extracellular] → H+ [cytosol] + Prolyl-Tryptophanyl-Lysine [cytosol]. Transport of ProTrpLys, Extracellular, encoded by SLC15A1 or SLC15A2. Closed in the default model.
- H+ [extracellular] + Prolyl-Tryptophanyl-Threonine [extracellular] → H+ [cytosol] + Prolyl-Tryptophanyl-Threonine [cytosol]. Transport of ProTrpThr, Extracellular, encoded by SLC15A1 or SLC15A2. Closed in the default model.
- H+ [extracellular] + Prolyl-Valyl-Glutamine [extracellular] → H+ [cytosol] + Prolyl-Valyl-Glutamine [cytosol]. Transport of ProValGln, Extracellular, encoded by SLC15A1 or SLC15A2. Closed in the default model.
- H+ [extracellular] + Seryl-Arginyl-Alanine [extracellular] → H+ [cytosol] + Seryl-Arginyl-Alanine [cytosol]. Transport of SerArgAla, Extracellular, encoded by SLC15A1 or SLC15A2. Closed in the default model.
- H+ [extracellular] + Seryl-Arginyl-Tryptophan [extracellular] → H+ [cytosol] + Seryl-Arginyl-Tryptophan [cytosol]. Transport of SerArgTrp, Extracellular, encoded by SLC15A1 or SLC15A2. Closed in the default model.
- H+ [extracellular] + Seryl-Cysteinyl-Arginine [extracellular] → H+ [cytosol] + Seryl-Cysteinyl-Arginine [cytosol]. Transport of SerCysArg, Extracellular, encoded by SLC15A1 or SLC15A2. Closed in the default model.
- H+ [extracellular] + Seryl-Glycyl-Glutamate [extracellular] ⇌ H+ [cytosol] + Seryl-Glycyl-Glutamate [cytosol]. Transport of SerGlyGlu, Extracellular, encoded by SLC15A1 or SLC15A2.
- H+ [extracellular] + Seryl-Lysyl-Histidine [extracellular] → H+ [cytosol] + Seryl-Lysyl-Histidine [cytosol]. Transport of SerLysHis, Extracellular, encoded by SLC15A1 or SLC15A2. Closed in the default model.
- H+ [extracellular] + Seryl-Phenylalanyl-Lysine [extracellular] → H+ [cytosol] + Seryl-Phenylalanyl-Lysine [cytosol]. Transport of SerPheLys, Extracellular, encoded by SLC15A1 or SLC15A2. Closed in the default model.
- H+ [extracellular] + Seryl-Tryptophanyl-Histidine [extracellular] → H+ [cytosol] + Seryl-Tryptophanyl-Histidine [cytosol]. Transport of SerTrpHis, Extracellular, encoded by SLC15A1 or SLC15A2. Closed in the default model.
- H+ [extracellular] + Threonyl-Arginyl-Tyrosine [extracellular] → H+ [cytosol] + Threonyl-Arginyl-Tyrosine [cytosol]. Transport of ThrArgtyr, Extracellular, encoded by SLC15A1 or SLC15A2. Closed in the default model.
- H+ [extracellular] + Threonyl-Asparaginyl-Tyrosine [extracellular] → H+ [cytosol] + Threonyl-Asparaginyl-Tyrosine [cytosol]. Transport of ThrAsntyr, Extracellular, encoded by SLC15A1 or SLC15A2. Closed in the default model.
- H+ [extracellular] + Threonyl-Glutaminyl-Glutamate [extracellular] → H+ [cytosol] + Threonyl-Glutaminyl-Glutamate [cytosol]. Transport of ThrGlnGlu, Extracellular, encoded by SLC15A1 or SLC15A2. Closed in the default model.
- H+ [extracellular] + Threonyl-Glutaminyl-Tyrosine [extracellular] → H+ [cytosol] + Threonyl-Glutaminyl-Tyrosine [cytosol]. Transport of ThrGlntyr, Extracellular, encoded by SLC15A1 or SLC15A2. Closed in the default model.
- H+ [extracellular] + Threonyl-Histidinyl-Histidine [extracellular] → H+ [cytosol] + Threonyl-Histidinyl-Histidine [cytosol]. Transport of ThrHisHis, Extracellular, encoded by SLC15A1 or SLC15A2. Closed in the default model.
- H+ [extracellular] + Threonyl-Isoleucyl-Arginine [extracellular] → H+ [cytosol] + Threonyl-Isoleucyl-Arginine [cytosol]. Transport of ThrIleArg, Extracellular, encoded by SLC15A1 or SLC15A2. Closed in the default model.
- H+ [extracellular] + Threonyl-Methionyl-Arginine [extracellular] → H+ [cytosol] + Threonyl-Methionyl-Arginine [cytosol]. Transport of ThrMetArg, Extracellular, encoded by SLC15A1 or SLC15A2. Closed in the default model.
- H+ [extracellular] + Threonyl-Phenylalanyl-Arginine [extracellular] → H+ [cytosol] + Threonyl-Phenylalanyl-Arginine [cytosol]. Transport of ThrPheArg, Extracellular, encoded by SLC15A1 or SLC15A2. Closed in the default model.
- H+ [extracellular] + Threonyl-Seryl-Arginine [extracellular] → H+ [cytosol] + Threonyl-Seryl-Arginine [cytosol]. Transport of ThrSerArg, Extracellular, encoded by SLC15A1 or SLC15A2. Closed in the default model.
- H+ [extracellular] + Threonyl-Threonyl-Arginine [extracellular] → H+ [cytosol] + Threonyl-Threonyl-Arginine [cytosol]. Transport of ThrThrArg, Extracellular, encoded by SLC15A1 or SLC15A2. Closed in the default model.
- H+ [extracellular] + Threonyl-Tyrosyl-Methionine [extracellular] → H+ [cytosol] + Threonyl-Tyrosyl-Methionine [cytosol]. Transport of ThrtyrMet, Extracellular, encoded by SLC15A1 or SLC15A2. Closed in the default model.
- H+ [extracellular] + Tryptophanyl-Alanyl-Proline [extracellular] → H+ [cytosol] + Tryptophanyl-Alanyl-Proline [cytosol]. Transport of TrpAlaPro, Extracellular, encoded by SLC15A1 or SLC15A2. Closed in the default model.
- H+ [extracellular] + Tryptophanyl-Arginyl-Alanine [extracellular] → H+ [cytosol] + Tryptophanyl-Arginyl-Alanine [cytosol]. Transport of TrpArgAla, Extracellular, encoded by SLC15A1 or SLC15A2. Closed in the default model.
- H+ [extracellular] + Tryptophanyl-Aspartyl-Aspartate [extracellular] ⇌ H+ [cytosol] + Tryptophanyl-Aspartyl-Aspartate [cytosol]. Transport of TrpAspAsp, Extracellular, encoded by SLC15A1 or SLC15A2.
- H+ [extracellular] + Tryptophanyl-Glutaminyl-Glutamine [extracellular] → H+ [cytosol] + Tryptophanyl-Glutaminyl-Glutamine [cytosol]. Transport of TrpGlnGln, Extracellular, encoded by SLC15A1 or SLC15A2. Closed in the default model.
- H+ [extracellular] + Tryptophanyl-Glutamyl-Glycine [extracellular] → H+ [cytosol] + Tryptophanyl-Glutamyl-Glycine [cytosol]. Transport of TrpGluGly, Extracellular, encoded by SLC15A1 or SLC15A2. Closed in the default model.
- H+ [extracellular] + Tryptophanyl-Glutamyl-Leucine [extracellular] → H+ [cytosol] + Tryptophanyl-Glutamyl-Leucine [cytosol]. Transport of TrpGluLeu, Extracellular, encoded by SLC15A1 or SLC15A2. Closed in the default model.
- H+ [extracellular] + Tryptophanyl-Glutamyl-Proline [extracellular] → H+ [cytosol] + Tryptophanyl-Glutamyl-Proline [cytosol]. Transport of TrpGluPro, Extracellular, encoded by SLC15A1 or SLC15A2. Closed in the default model.
- H+ [extracellular] + Tryptophanyl-Glutamyl-Tyrosine [extracellular] → H+ [cytosol] + Tryptophanyl-Glutamyl-Tyrosine [cytosol]. Transport of TrpGlutyr, Extracellular, encoded by SLC15A1 or SLC15A2. Closed in the default model.
- H+ [extracellular] + Tryptophanyl-Glycyl-Leucine [extracellular] → H+ [cytosol] + Tryptophanyl-Glycyl-Leucine [cytosol]. Transport of TrpGlyLeu, Extracellular, encoded by SLC15A1 or SLC15A2. Closed in the default model.
- H+ [extracellular] + Tryptophanyl-Glycyl-Phenylalanine [extracellular] → H+ [cytosol] + Tryptophanyl-Glycyl-Phenylalanine [cytosol]. Transport of TrpGlyPhe, Extracellular, encoded by SLC15A1 or SLC15A2. Closed in the default model.
- H+ [extracellular] + Tryptophanyl-Glycyl-Valine [extracellular] → H+ [cytosol] + Tryptophanyl-Glycyl-Valine [cytosol]. Transport of TrpGlyVal, Extracellular, encoded by SLC15A1 or SLC15A2. Closed in the default model.
- H+ [extracellular] + Tryptophanyl-Histidyl-Methionine [extracellular] → H+ [cytosol] + Tryptophanyl-Histidyl-Methionine [cytosol]. Transport of TrpHisMet, Extracellular, encoded by SLC15A1 or SLC15A2. Closed in the default model.
- H+ [extracellular] + Tryptophanyl-Isoleucyl-Lysine [extracellular] → H+ [cytosol] + Tryptophanyl-Isoleucyl-Lysine [cytosol]. Transport of TrpIleLys, Extracellular, encoded by SLC15A1 or SLC15A2. Closed in the default model.
- H+ [extracellular] + Tryptophanyl-Isoleucyl-Tryptophan [extracellular] → H+ [cytosol] + Tryptophanyl-Isoleucyl-Tryptophan [cytosol]. Transport of TrpIleTrp, Extracellular, encoded by SLC15A1 or SLC15A2. Closed in the default model.
- H+ [extracellular] + Tryptophanyl-Leucyl-Valine [extracellular] → H+ [cytosol] + Tryptophanyl-Leucyl-Valine [cytosol]. Transport of TrpLeuVal, Extracellular, encoded by SLC15A1 or SLC15A2. Closed in the default model.
- H+ [extracellular] + Tryptophanyl-Lysine [extracellular] → H+ [cytosol] + Tryptophanyl-Lysine [cytosol]. Transport of TrpLys, Extracellular, encoded by SLC15A1 or SLC15A2. Closed in the default model.
- H+ [extracellular] + Tryptophanyl-Methionyl-Arginine [extracellular] → H+ [cytosol] + Tryptophanyl-Methionyl-Arginine [cytosol]. Transport of TrpMetArg, Extracellular, encoded by SLC15A1 or SLC15A2. Closed in the default model.
- H+ [extracellular] + Tryptophanyl-Methionyl-Valine [extracellular] → H+ [cytosol] + Tryptophanyl-Methionyl-Valine [cytosol]. Transport of TrpMetVal, Extracellular, encoded by SLC15A1 or SLC15A2. Closed in the default model.
- H+ [extracellular] + Tryptophanyl-Phenylalanine [extracellular] → H+ [cytosol] + Tryptophanyl-Phenylalanine [cytosol]. Transport of TrpPhe, Extracellular, encoded by SLC15A1 or SLC15A2. Closed in the default model.
- H+ [extracellular] + Tryptophanyl-Prolyl-Glycine [extracellular] → H+ [cytosol] + Tryptophanyl-Prolyl-Glycine [cytosol]. Transport of TrpProGly, Extracellular, encoded by SLC15A1 or SLC15A2. Closed in the default model.
- H+ [extracellular] + Tryptophanyl-Prolyl-Leucine [extracellular] → H+ [cytosol] + Tryptophanyl-Prolyl-Leucine [cytosol]. Transport of TrpProLeu, Extracellular, encoded by SLC15A1 or SLC15A2. Closed in the default model.
- H+ [extracellular] + Tryptophanyl-Prolyl-Valine [extracellular] → H+ [cytosol] + Tryptophanyl-Prolyl-Valine [cytosol]. Transport of TrpProVal, Extracellular, encoded by SLC15A1 or SLC15A2. Closed in the default model.
- H+ [extracellular] + Tryptophanyl-Seryl-Tyrosine [extracellular] → H+ [cytosol] + Tryptophanyl-Seryl-Tyrosine [cytosol]. Transport of TrpSertyr, Extracellular, encoded by SLC15A1 or SLC15A2. Closed in the default model.
- H+ [extracellular] + Tryptophanyl-Threonyl-Glutamate [extracellular] → H+ [cytosol] + Tryptophanyl-Threonyl-Glutamate [cytosol]. Transport of TrpThrGlu, Extracellular, encoded by SLC15A1 or SLC15A2. Closed in the default model.
- H+ [extracellular] + Tryptophanyl-Threonyl-Isoleucine [extracellular] → H+ [cytosol] + Tryptophanyl-Threonyl-Isoleucine [cytosol]. Transport of TrpThrIle, Extracellular, encoded by SLC15A1 or SLC15A2. Closed in the default model.
- H+ [extracellular] + Tryptophanyl-Threonyl-Tyrosine [extracellular] → H+ [cytosol] + Tryptophanyl-Threonyl-Tyrosine [cytosol]. Transport of TrpThrtyr, Extracellular, encoded by SLC15A1 or SLC15A2. Closed in the default model.
- H+ [extracellular] + Tryptophanyl-Tyrosyl-Glutamine [extracellular] → H+ [cytosol] + Tryptophanyl-Tyrosyl-Glutamine [cytosol]. Transport of TrptyrGln, Extracellular, encoded by SLC15A1 or SLC15A2. Closed in the default model.
- H+ [extracellular] + Tryptophanyl-Tyrosyl-Tyrosine [extracellular] → H+ [cytosol] + Tryptophanyl-Tyrosyl-Tyrosine [cytosol]. Transport of Trptyrtyr, Extracellular, encoded by SLC15A1 or SLC15A2. Closed in the default model.
- H+ [extracellular] + Tryptophanyl-Valyl-Aspartate [extracellular] → H+ [cytosol] + Tryptophanyl-Valyl-Aspartate [cytosol]. Transport of TrpValAsp, Extracellular, encoded by SLC15A1 or SLC15A2. Closed in the default model.
- H+ [extracellular] + Tyrosyl-Alanine [extracellular] → H+ [cytosol] + Tyrosyl-Alanine [cytosol]. Transport of TyrAla, Extracellular, encoded by SLC15A1 or SLC15A2. Closed in the default model.
- H+ [extracellular] + Tyrosyl-Alaninyl-Phenylalanine [extracellular] → H+ [cytosol] + Tyrosyl-Alaninyl-Phenylalanine [cytosol]. Transport of TyrAlaPhe, Extracellular, encoded by SLC15A1 or SLC15A2. Closed in the default model.
- H+ [extracellular] + Tyrosyl-Arginyl-Glutamate [extracellular] → H+ [cytosol] + Tyrosyl-Arginyl-Glutamate [cytosol]. Transport of TyrArgGlu, Extracellular, encoded by SLC15A1 or SLC15A2. Closed in the default model.
- H+ [extracellular] + Tyrosyl-Arginyl-Serine [extracellular] → H+ [cytosol] + Tyrosyl-Arginyl-Serine [cytosol]. Transport of TyrArgSer, Extracellular, encoded by SLC15A1 or SLC15A2. Closed in the default model.
- H+ [extracellular] + Tyrosyl-Aspartyl-Arginine [extracellular] → H+ [cytosol] + Tyrosyl-Aspartyl-Arginine [cytosol]. Transport of TyrAspArg, Extracellular, encoded by SLC15A1 or SLC15A2. Closed in the default model.
- H+ [extracellular] + Tyrosyl-Cysteinyl-Glycine [extracellular] → H+ [cytosol] + Tyrosyl-Cysteinyl-Glycine [cytosol]. Transport of TyrCysGly, Extracellular, encoded by SLC15A1 or SLC15A2. Closed in the default model.
- H+ [extracellular] + Tyrosyl-Cysteinyl-Threonine [extracellular] → H+ [cytosol] + Tyrosyl-Cysteinyl-Threonine [cytosol]. Transport of TyrCysThr, Extracellular, encoded by SLC15A1 or SLC15A2. Closed in the default model.
- H+ [extracellular] + Tyrosyl-Glutamate [extracellular] → H+ [cytosol] + Tyrosyl-Glutamate [cytosol]. Transport of TyrGlu, Extracellular, encoded by SLC15A1 or SLC15A2. Closed in the default model.
- H+ [extracellular] + Tyrosyl-Leucyl-Arginine [extracellular] → H+ [cytosol] + Tyrosyl-Leucyl-Arginine [cytosol]. Transport of TyrLeuArg, Extracellular, encoded by SLC15A1 or SLC15A2. Closed in the default model.
- H+ [extracellular] + Tyrosyl-Phenylalanyl-Tyrosine [extracellular] → H+ [cytosol] + Tyrosyl-Phenylalanyl-Tyrosine [cytosol]. Transport of TyrPhetyr, Extracellular, encoded by SLC15A1 or SLC15A2. Closed in the default model.
- H+ [extracellular] + Tyrosyl-Threonine [extracellular] → H+ [cytosol] + Tyrosyl-Threonine [cytosol]. Transport of TyrThr, Extracellular, encoded by SLC15A1 or SLC15A2. Closed in the default model.
- H+ [extracellular] + Tyrosyl-Tryptophanyl-Phenylalanine [extracellular] → H+ [cytosol] + Tyrosyl-Tryptophanyl-Phenylalanine [cytosol]. Transport of TyrTrpPhe, Extracellular, encoded by SLC15A1 or SLC15A2. Closed in the default model.
- H+ [extracellular] + Tyrosyl-Tyrosine [extracellular] → H+ [cytosol] + Tyrosyl-Tyrosine [cytosol]. Transport of Tyrtyr, Extracellular, encoded by SLC15A1 or SLC15A2. Closed in the default model.
- H+ [extracellular] + Tyrosyl-Valyl-Methionine [extracellular] → H+ [cytosol] + Tyrosyl-Valyl-Methionine [cytosol]. Transport of TyrValMet, Extracellular, encoded by SLC15A1 or SLC15A2. Closed in the default model.
- H+ [extracellular] + Valyl-Arginyl-Glycine [extracellular] ⇌ H+ [cytosol] + Valyl-Arginyl-Glycine [cytosol]. Transport of ValArgGly, Extracellular, encoded by SLC15A1 or SLC15A2.
- H+ [extracellular] + Valyl-Histidyl-Asparagine [extracellular] → H+ [cytosol] + Valyl-Histidyl-Asparagine [cytosol]. Transport of ValHisAsn, Extracellular, encoded by SLC15A1 or SLC15A2. Closed in the default model.
- H+ [extracellular] + Valyl-Leucyl-Phenylalanine [extracellular] → H+ [cytosol] + Valyl-Leucyl-Phenylalanine [cytosol]. Transport of ValLeuPhe, Extracellular, encoded by SLC15A1 or SLC15A2. Closed in the default model.
- H+ [extracellular] + Valyl-Lysyl-Tyrosine [extracellular] → H+ [cytosol] + Valyl-Lysyl-Tyrosine [cytosol]. Transport of ValLystyr, Extracellular, encoded by SLC15A1 or SLC15A2. Closed in the default model.
- H+ [extracellular] + Valyl-Phenylalanyl-Arginine [extracellular] → H+ [cytosol] + Valyl-Phenylalanyl-Arginine [cytosol]. Transport of ValPheArg, Extracellular, encoded by SLC15A1 or SLC15A2. Closed in the default model.
- H+ [extracellular] + Valyl-Prolyl-Tryptophan [extracellular] → H+ [cytosol] + Valyl-Prolyl-Tryptophan [cytosol]. Transport of ValProTrp, Extracellular, encoded by SLC15A1 or SLC15A2. Closed in the default model.
- H+ [extracellular] + Valyl-Seryl-Arginine [extracellular] → H+ [cytosol] + Valyl-Seryl-Arginine [cytosol]. Transport of ValSerArg, Extracellular, encoded by SLC15A1 or SLC15A2. Closed in the default model.
- H+ [extracellular] + Valyl-Tryptophanyl-Phenylalanine [extracellular] → H+ [cytosol] + Valyl-Tryptophanyl-Phenylalanine [cytosol]. Transport of ValTrpPhe, Extracellular, encoded by SLC15A1 or SLC15A2. Closed in the default model.
- H+ [extracellular] + Valyl-Tryptophanyl-Valine [extracellular] → H+ [cytosol] + Valyl-Tryptophanyl-Valine [cytosol]. Transport of ValTrpVal, Extracellular, encoded by SLC15A1 or SLC15A2. Closed in the default model.
- H+ [extracellular] + Valyl-Valine [extracellular] → H+ [cytosol] + Valyl-Valine [cytosol]. Transport of ValVal, Extracellular, encoded by SLC15A1 or SLC15A2. Closed in the default model.
- H+ [extracellular] + Tryptophanyl-Glycyl-Aspartate [extracellular] → H+ [cytosol] + Tryptophanyl-Glycyl-Aspartate [cytosol]. Transport of TrpGlyAsp, Extracellular, encoded by SLC15A1 or SLC15A2. Closed in the default model.
- 1-Gamma-Linolenoyl-Cholesterol, Cholesterol-Ester (18:3, Delta 6, 9, 12) [extracellular] → 1-Gamma-Linolenoyl-Cholesterol, Cholesterol-Ester (18:3, Delta 6, 9, 12) [cytosol]. Transport of 1-Gamma-Linolenoyl-Cholesterol, Cholesterol-Ester (18:3, Delta 6, 9, 12), no gene assigned. Closed in the default model.
- 1-Gamma-Linolenoyl-Cholesterol, Cholesterol-Ester (18:3, Delta 6, 9, 12) [cytosol] → 1-Gamma-Linolenoyl-Cholesterol, Cholesterol-Ester (18:3, Delta 6, 9, 12) [lysosome]. Intracellular Transport of 1-Gamma-Linolenoyl-Cholesterol, Cholesterol-Ester (18:3, Delta 6, 9, 12), no gene assigned. Closed in the default model.
- 1-Linoleoyl-Cholesterol, Cholesterol-Ester (18:2, Delta 9, 12) [extracellular] → 1-Linoleoyl-Cholesterol, Cholesterol-Ester (18:2, Delta 9, 12) [cytosol]. Transport of 1-Gamma-Linolenoyl-Cholesterol, Cholesterol-Ester (18:2, Delta 9, 12), no gene assigned. Closed in the default model.
- 1-Linoleoyl-Cholesterol, Cholesterol-Ester (18:2, Delta 9, 12) [cytosol] → 1-Linoleoyl-Cholesterol, Cholesterol-Ester (18:2, Delta 9, 12) [lysosome]. Intracellular Transport of 1-Linoleoyl-Cholesterol, Cholesterol-Ester (18:2, Delta 9, 12), no gene assigned. Closed in the default model.
- 1-Vaccenoyl-Cholesterol, Cholesterol-Ester (18:1, Delta 11) [extracellular] → 1-Vaccenoyl-Cholesterol, Cholesterol-Ester (18:1, Delta 11) [cytosol]. Transport of 1-Vaccenoyl-Cholesterol, Cholesterol-Ester (18:1, Delta 11), no gene assigned. Closed in the default model.
- 1-Vaccenoyl-Cholesterol, Cholesterol-Ester (18:1, Delta 11) [cytosol] → 1-Vaccenoyl-Cholesterol, Cholesterol-Ester (18:1, Delta 11) [lysosome]. Intracellular Transport of 1-Vaccenoyl-Cholesterol, Cholesterol-Ester (18:1, Delta 11), no gene assigned. Closed in the default model.
- 1-Timnodnoyl-Cholesterol, Cholesterol-Ester (20:5, Delta 5,8,11,14,17) [extracellular] → 1-Timnodnoyl-Cholesterol, Cholesterol-Ester (20:5, Delta 5,8,11,14,17) [cytosol]. Transport of 1-Timnodnoyl-Cholesterol, Cholesterol-Ester (20:5, Delta 5, 8, 11, 14, 17), no gene assigned. Closed in the default model.
- 1-Timnodnoyl-Cholesterol, Cholesterol-Ester (20:5, Delta 5,8,11,14,17) [cytosol] → 1-Timnodnoyl-Cholesterol, Cholesterol-Ester (20:5, Delta 5,8,11,14,17) [lysosome]. Intracellular Transport of 1-Timnodnoyl-Cholesterol, Cholesterol-Ester (20:5, Delta 5, 8, 11, 14, 17), no gene assigned. Closed in the default model.
- Cholesteryl Arachidonate, Cholesterol-Ester (20:4, Delta 5,8,11,14) [extracellular] → Cholesteryl Arachidonate, Cholesterol-Ester (20:4, Delta 5,8,11,14) [cytosol]. Transport of Cholesteryl Arachidonate, Cholesterol-Ester (20:4, Delta 5, 8, 11, 14), no gene assigned. Closed in the default model.
- Cholesteryl Arachidonate, Cholesterol-Ester (20:4, Delta 5,8,11,14) [cytosol] → Cholesteryl Arachidonate, Cholesterol-Ester (20:4, Delta 5,8,11,14) [lysosome]. Intracellular Transport of Cholesteryl Arachidonate, Cholesterol-Ester (20:4, Delta 5, 8, 11, 14), no gene assigned. Closed in the default model.
- Cholesteryl Docosahexanoate, Cholesterol-Ester (22:6, Delta 4,7,10,13,16,19) [extracellular] → Cholesteryl Docosahexanoate, Cholesterol-Ester (22:6, Delta 4,7,10,13,16,19) [cytosol]. Transport of Cholesteryl Docosahexanoate, Cholesterol-Ester (22:6, Delta 4, 7, 10, 13, 16, 19), no gene assigned. Closed in the default model.
- Cholesteryl Docosahexanoate, Cholesterol-Ester (22:6, Delta 4,7,10,13,16,19) [cytosol] → Cholesteryl Docosahexanoate, Cholesterol-Ester (22:6, Delta 4,7,10,13,16,19) [lysosome]. Intracellular Transport of Cholesteryl Docosahexanoate, Cholesterol-Ester (22:6, Delta 4, 7, 10, 13, 16, 19), no gene assigned. Closed in the default model.
- 3-Hydroxy Butyryl Carnitine [extracellular] ⇌ 3-Hydroxy Butyryl Carnitine [cytosol]. Transport of 3-Hydroxy Butyryl Carnitine, no gene assigned.
- 3-Hydroxydodecanoylcarnitine [extracellular] ⇌ 3-Hydroxydodecanoylcarnitine [cytosol]. Transport of 3-Hydroxydodecanoylcarnitine, no gene assigned.
- 3-Hydroxydecanoylcarnitine [extracellular] ⇌ 3-Hydroxydecanoylcarnitine [cytosol]. Transport of 3-Hydroxydecanoylcarnitine, no gene assigned.
- 3-Hydroxyhexadecenoylcarnitine [extracellular] ⇌ 3-Hydroxyhexadecenoylcarnitine [cytosol]. Transport of 3-Hydroxyhexadecenoylcarnitine, no gene assigned.
- 3-Hydroxyhexadecanoylcarnitine [extracellular] ⇌ 3-Hydroxyhexadecanoylcarnitine [cytosol]. Transport of 3-Hydroxyhexadecanoylcarnitine, no gene assigned.
- 3-Hydroxy-Isovaleryl Carnitine [extracellular] ⇌ 3-Hydroxy-Isovaleryl Carnitine [cytosol]. Transport of 3-Hydroxy-Isovaleryl Carnitine, no gene assigned.
- 3-Hydroxyoctadecadienoylcarnitine [extracellular] ⇌ 3-Hydroxyoctadecadienoylcarnitine [cytosol]. Transport of 3-Hydroxyoctadecadienoylcarnitine, no gene assigned.
- 3-Hydroxyoctadecanoyl Carnitine [extracellular] ⇌ 3-Hydroxyoctadecanoyl Carnitine [cytosol]. Transport of 3-Hydroxyoctadecanoyl Carnitine, no gene assigned.
- 3-Hydroxy-Octadecenoyl Carnitine [extracellular] → 3-Hydroxy-Octadecenoyl Carnitine [cytosol]. Transport of 3-Hydroxy-Octadecenoyl Carnitine, no gene assigned. Closed in the default model.
- 3-Hydroxy-Tetradecanoyl Carnitine [extracellular] ⇌ 3-Hydroxy-Tetradecanoyl Carnitine [cytosol]. Transport of 3-Hydroxy-Tetradecanoyl Carnitine, no gene assigned.
- 3-Hydroxy Tetradecenoyl-7-Carnitine [extracellular] ⇌ 3-Hydroxy Tetradecenoyl-7-Carnitine [cytosol]. Transport of 3-Hydroxy Tetradecenoyl-7-Carnitine, no gene assigned.
- 3-Hydroxy Trans7,10-Hexadecadienoyl Carnitine [extracellular] ⇌ 3-Hydroxy Trans7,10-Hexadecadienoyl Carnitine [cytosol]. Transport of 3-Hydroxy Trans7, 10-Hexadecadienoyl Carnitine, no gene assigned.
- 3-Hydroxy Trans5,8Tetradecadienoyl Carnitine [extracellular] ⇌ 3-Hydroxy Trans5,8Tetradecadienoyl Carnitine [cytosol]. Transport of 3-Hydroxy Trans5, 8Tetradecadienoyl Carnitine, no gene assigned.
- Decenoyl Carnitine [extracellular] → Decenoyl Carnitine [cytosol]. Transport of Decenoyl Carnitine, no gene assigned. Closed in the default model.
- Decanoyl Carnitine [extracellular] ⇌ Decanoyl Carnitine [cytosol]. Transport of Decanoyl Carnitine, no gene assigned.
- Sebacoyl Carnitine [extracellular] → Sebacoyl Carnitine [cytosol]. Transport of Sebacoyl Carnitine, no gene assigned. Closed in the default model.
- Dodecanedioyl Carnitine [extracellular] ⇌ Dodecanedioyl Carnitine [cytosol]. Transport of Dodecanedioyl Carnitine, no gene assigned.
- Hexadecanedioic Acid Mono-L-Carnitine Ester [extracellular] ⇌ Hexadecanedioic Acid Mono-L-Carnitine Ester [cytosol]. Transport of Hexadecanedioic Acid Mono-L-Carnitine Ester, no gene assigned.
- Malonyl Carnitine [extracellular] ⇌ Malonyl Carnitine [cytosol]. Transport of Malonyl Carnitine, no gene assigned.
- Succinyl Carnitine [extracellular] → Succinyl Carnitine [cytosol]. Transport of Succinyl Carnitine, no gene assigned. Closed in the default model.
- Tiglyl Carnitine [extracellular] ⇌ Tiglyl Carnitine [cytosol]. Transport of Tiglyl Carnitine, no gene assigned.
- Glutaryl Carnitine [extracellular] ⇌ Glutaryl Carnitine [cytosol]. Transport of Glutaryl Carnitine, no gene assigned.
- Adipoyl Carnitine [extracellular] → Adipoyl Carnitine [cytosol]. Transport of Adipoyl Carnitine, no gene assigned. Closed in the default model.
- Octenoyl Carnitine [extracellular] → Octenoyl Carnitine [cytosol]. Transport of Octenoyl Carnitine, no gene assigned. Closed in the default model.
- L-octanoylcarnitine [extracellular] ⇌ L-octanoylcarnitine [cytosol]. Transport of Octanoyl Carnitine, no gene assigned.
- Suberyl Carnitine [extracellular] → Suberyl Carnitine [cytosol]. Transport of Suberyl Carnitine, no gene assigned. Closed in the default model.
- Lauroyl Carnitine [extracellular] → Lauroyl Carnitine [cytosol]. Transport of Lauroyl Carnitine, no gene assigned. Closed in the default model.
- Dodecenoyl Carnitine [extracellular] → Dodecenoyl Carnitine [cytosol]. Transport of Dodecenoyl Carnitine, no gene assigned. Closed in the default model.
- Decadienoyl Carnitine [extracellular] → Decadienoyl Carnitine [cytosol]. Transport of Decadienoyl Carnitine, no gene assigned. Closed in the default model.
- Isovaleryl Carnitine [extracellular] ⇌ Isovaleryl Carnitine [cytosol]. Transport of Isovaleryl Carnitine, no gene assigned.
- Tetradecadienoyl Carnitine [extracellular] → Tetradecadienoyl Carnitine [cytosol]. Transport of Tetradecadienoyl Carnitine, no gene assigned. Closed in the default model.
- Tetradecenoyl Carnitine [extracellular] → Tetradecenoyl Carnitine [cytosol]. Transport of Tetradecenoyl Carnitine, no gene assigned. Closed in the default model.
- hippurate [mitochondria] ⇌ hippurate [cytosol]. Intracellular Transport for Benzoyl-Glycine, no gene assigned.
- hippurate [cytosol] ⇌ hippurate [extracellular]. Transport of Hippurate (Benzoylglycine), Extracellular, no gene assigned.
- phenylacetylglycine [mitochondria] → phenylacetylglycine [cytosol]. Transport of Phenylacetylglycine, Mitochondrial, no gene assigned. Closed in the default model.
- phenylacetylglycine [cytosol] → phenylacetylglycine [extracellular]. Transport of phenylacetylglycine, no gene assigned. PMID 19072164. Closed in the default model.
- Hexanoate (N-C6:0) [mitochondria] → Hexanoate (N-C6:0) [cytosol]. Transport of Hexanoate (N-C6:0), Mitochondrial, no gene assigned. Closed in the default model.
- Hexanoate (N-C6:0) [cytosol] → Hexanoate (N-C6:0) [extracellular]. Transport of Hexanoate (N-C6:0), Extracellular, no gene assigned. Closed in the default model.
- Hexanoate (N-C6:0) [peroxisome] → Hexanoate (N-C6:0) [cytosol]. Transport of Hexanoate (N-C6:0), Peroxisome, no gene assigned. Closed in the default model.
- phenylacetaldehyde [cytosol] → phenylacetaldehyde [mitochondria]. Intracellular Transport of Pacald, no gene assigned. Closed in the default model.
- L-Homocystine [cytosol] ⇌ L-Homocystine [extracellular]. Transport of Homocystine, no gene assigned.
- 3 3-methoxytyramine [cytosol] + 2 ATP [cytosol] + 2 H2O [cytosol] → 2 ADP [cytosol] + 2 H+ [cytosol] + 2 Pi [cytosol] + 3 3-methoxytyramine [extracellular]. 3-Methoxytyramine Secretion via Secretory Vesicle (ATP Driven), no gene assigned. PMID 21749716.